One subsystem of Shewanella oneidensis MR-1 (ModelSEED/ProjectNotebooks), a genome-scale metabolic model of Shewanella oneidensis: 5 reactions and 3 genes.
The model file names no subsystems; reactions are grouped by the subsystem or pathway that their identifiers have in BiGG, VMH, KEGG or MetaCyc, so a group may be only a fragment of its pathway.

reaction | equation | compartment | EC | gene rule | PMID
1-Deoxy-D-xylulose-5-phosphate pyruvate-lyase (carboxylating) | Glyceraldehyde3-phosphate + H+ + Pyruvate => CO2 + 1-deoxy-D-xylulose5-phosphate | cytosol | 2.2.1.7 | peg_1413 | -
ATP:4-amino-5-hydroxymethyl-2-methylpyrimidine 5-phosphotransferase | ATP + Toxopyrimidine <=> ADP + 4-Amino-5-phosphomethyl-2-methylpyrimidine | cytosol | 2.7.1.49 | peg_2215 | -
ATP:4-amino-2-methyl-5-phosphomethylpyrimidine phosphotransferase | 4-Amino-5-phosphomethyl-2-methylpyrimidine + ATP <=> ADP + 4-Amino-2-methyl-5-diphosphomethylpyrimidine | cytosol | 2.7.4.7 | peg_2215 | -
2-Methyl-4-amino-5-hydroxymethylpyrimidine-diphosphate:4-methyl-5- | 4-Amino-2-methyl-5-diphosphomethylpyrimidine + H+ + 4-Methyl-5--2-phosphoethyl-thiazole <=> PPi + Thiamine phosphate | cytosol | 2.5.1.3 | peg_2215 | -
ATP:thiamin-phosphate phosphotransferase | Thiamine phosphate + ATP <=> ADP + TPP | cytosol | 2.7.4.16 | peg_3159 | -

Subsystem: Thiamine metabolism